Sphingolipid metabolism in Finegoldia magna
Subsystem of 1260.177 (emmamglass/PATHGENN), a genome-scale metabolic model of Finegoldia magna. It holds 3 reactions and 3 genes.
The model file names no subsystems; reactions are grouped by the subsystem or pathway that their identifiers have in BiGG, VMH, KEGG or MetaCyc, so a group may be only a fragment of its pathway.
Gene identifiers with a prefix, such as vir:X953_15095, appear to be sequence matches in KEGG and can belong to other species.

1. Sulfatide sulfohydrolase (rxn06798_c), EC 3.1.6.1, 3.1.6.8
   Sulfatide + H2O <-> Sulfate + H+ + Cerebroside  (cytosol)
   Genes: vir:X953_15095

2. Acylneuraminyl hydrolase (rxn15443_c), EC 3.2.1.18
   Cerebroside + 5-acetamido-3,5-dideoxy-D-glycero-beta-D-galacto-non-2-ulopyranosonate <-> GM4 + H2O  (cytosol)
   Genes: tpyo:X956_00875

3. R06099 (rxn15402_c), EC 3.2.1.23
   LacCer + H2O <-> alpha-D-Galactose + Glucocerebroside  (cytosol)
   Genes: sgw:D7D53_05520

Genes: tpyo:X956_00875, vir:X953_15095, sgw:D7D53_05520